NAD(P)/NADPH interconversion in an organism or community that the file does not name
Subsystem of Core_model_1_0_0_alpha (Subasree514/Flux_Simulations), a genome-scale metabolic model of an organism or community that the file does not name. It holds 4 reactions.

reaction | equation | compartment | EC | gene rule | PMID
NADH-DEHYDROG-A-RXN:NADH dehydrogenase (ubiquinone) | 5 H+ [mitochondrion] + UBIQUINONE [mitochondrion innermembrane interacting with inter membrane space] + NADH [mitochondrion] => 4 H+ [cytoplasm] + UBIQUINOL [mitochondrion innermembrane interacting with inter membrane space] + NAD [mitochondrion] | several | 1.6.5.3 | - | -
NADH-DEHYDROG-A-RXN:NADH dehydrogenase (ubiquinone) | 5 H+ [mitochondrion] + UBIQUINONE [mitochondrion innermembrane interacting with cristal space] + NADH [mitochondrion] => 4 H+ [mitochondrial intermembrane space] + UBIQUINOL [mitochondrion innermembrane interacting with cristal space] + NAD [mitochondrion] | several | 1.6.5.3 | - | -
NADH-KINASE-RXN:NIL | ATP + NADH => H+ + NADPH + ADP | cytoplasm | 2.7.1.86 | - | -
RXN-7703:NIL | NADP + H2O => NAD + Pi | cytoplasm | 3.1.3.- | - | -